One subsystem of Lactobacillus paracasei subsp. paracasei Lpp221 (Tjmoutinho/Lactobacillus), a genome-scale metabolic model of Lacticaseibacillus paracasei subsp. paracasei Lpp221: 12 reactions and 10 genes.
The model file names no subsystems; reactions are grouped by the subsystem or pathway that their identifiers have in BiGG, VMH, KEGG or MetaCyc, so a group may be only a fragment of its pathway.

reaction | equation | compartment | EC | gene rule | PMID
ATP:L-glutamate 5-phosphotransferase | ATP + L-Glutamate <-> ADP + L-Glutamyl 5-phosphate | cytosol | 2.7.2.11 | 1256209_._3_._peg_._2393 | -
L-glutamate-5-semialdehyde:NADP+ 5-oxidoreductase (phosphorylating) | NADPH + H+ + L-Glutamyl 5-phosphate -> NADP + Phosphate + L-Glutamate5-semialdehyde | cytosol | 1.2.1.41 | 1256209_._3_._peg_._2392 | -
L-glutamate 5-semialdehyde dehydratase (spontaneous) | L-Glutamate5-semialdehyde -> H2O + H+ + 1-Pyrroline-5-carboxylate | cytosol | - | - | -
L-Proline:NADP+ 5-oxidoreductase | NADP + L-Proline <-> NADPH + 2 H+ + 1-Pyrroline-5-carboxylate | cytosol | 1.5.1.2 | 1256209_._3_._peg_._1122 or 1256209_._3_._peg_._1123 | -
L-Proline:NAD+ 5-oxidoreductase | NAD + L-Proline <-> NADH + 2 H+ + 1-Pyrroline-5-carboxylate | cytosol | 1.5.1.2 | 1256209_._3_._peg_._1122 or 1256209_._3_._peg_._1123 | -
L-Ornithine:2-oxo-acid aminotransferase | L-Glutamate + L-Glutamate5-semialdehyde -> 2-Oxoglutarate + Ornithine | cytosol | 2.6.1.13 | - | -
L-ornithine carboxy-lyase (putrescine-forming) | Ornithine + H+ -> CO2 + Putrescine | cytosol | 4.1.1.17 | 1256209_._3_._peg_._272 or 1256209_._3_._peg_._2279 | -
L-ornithine ammonia-lyase (cyclizing; L-proline-forming) | Ornithine -> NH3 + L-Proline | cytosol | 4.3.1.12 | 1256209_._3_._peg_._2286 | -
L-Arginine:4-aminobutanoate amidinotransferase | L-Arginine + GABA <-> Ornithine + 4-Guanidinobutanoate | cytosol | 2.1.4.1 | 1256209_._3_._peg_._577 | -
gamma-glutamyl-gamma aminobutyric acid dehydrogenase | H2O + NADP + gamma-glutamyl-gamma-butyraldehyde -> NADPH + 2 H+ + gamma-Glutamyl-GABA | cytosol | 1.2.1.- | 1256209_._3_._peg_._2276 | -
4-aminobutanal:NAD+ 1-oxidoreductase | H2O + NAD + 4-Aminobutanal -> NADH + 2 H+ + GABA | cytosol | 1.2.1.-, 1.2.1.19, 1.2.1.3 | 1256209_._3_._peg_._2276 or 1256209_._3_._peg_._1325 | -
rxn05126 | H2O + NAD + gamma-glutamyl-gamma-butyraldehyde -> NADH + 2 H+ + gamma-Glutamyl-GABA | cytosol | 1.2.1.- | 1256209_._3_._peg_._2276 | -

Genes: 1256209_._3_._peg_._2393, 1256209_._3_._peg_._272, 1256209_._3_._peg_._2279, 1256209_._3_._peg_._2276, 1256209_._3_._peg_._2286, 1256209_._3_._peg_._1122, 1256209_._3_._peg_._1123, 1256209_._3_._peg_._577, 1256209_._3_._peg_._1325, 1256209_._3_._peg_._2392

Subsystem: Arginine and proline metabolism